One subsystem of GCA_900637515.1 (dienerlab/2026_strain_course), a genome-scale metabolic model of an organism or community that the file does not name: 6 reactions and 1 gene.

reaction | equation | compartment | EC | gene rule | PMID
4-hydroxybenzaldehyde:NAD+ oxidoreductase | H2O + NAD + p-Hydroxybenzaldehyde <-> 2 H+ + NADH + 4-Hydroxybenzoate | cytosol | 1.2.1.28 | - | -
Benzaldehyde:NAD+ oxidoreductase | H2O + NAD + Benzaldehyde <-> 2 H+ + NADH + Benzoate | cytosol | 1.2.1.29 | LR134375_1_1434 | -
p-Methylbenzaldehyde:NADP+ oxidoreductase | H2O + NADP + p-Tolualdehyde <-> 2 H+ + NADPH + Toluate | cytosol | 1.2.1.28 | LR134375_1_1434 | -
rxn03934 | H2O + NADP + o-Tolualdehyde <-> 2 H+ + NADPH + o-Toluate | cytosol | 1.2.1.28 | LR134375_1_1434 | -
rxn03935 | H2O + NADP + m-Tolualdehyde <-> 2 H+ + NADPH + m-toluate | cytosol | 1.2.1.28 | LR134375_1_1434 | -
3-hydroxybenzaldehyde:NAD+ oxidoreductase | H2O + NAD + 3-Hydroxybenzaldehyde <-> 2 H+ + NADH + 3-Hydroxybenzoate | cytosol | 1.2.1.28 | - | -

Subsystem: D-phenylglycine degradation